Purine metabolism in an organism or community that the file does not name
Subsystem of SRR9219860.asm1 (Gibbons-Lab/2021_microbiome_course_data), a genome-scale metabolic model of an organism or community that the file does not name. It holds 11 reactions and 11 genes.
The model file names no subsystems; reactions are grouped by the subsystem or pathway that their identifiers have in BiGG, VMH, KEGG or MetaCyc, so a group may be only a fragment of its pathway.

- DGDP + H+ + Phosphoenolpyruvate -> DGTP + Pyruvate in the cytosol. DGTP:pyruvate 2-O-phosphotransferase, cytosol (EC 2.7.1.40), encoded by k141_2122_1 or k141_624_113 or k141_624_293.
- Allantoin [extracellular space] + H+ [extracellular space] -> Allantoin [cytosol] + H+ [cytosol]. Allantoin transport in via proton symport, encoded by k141_2386_35.
- ATP + Reduced FMN -> DATP + FMN C17H19N4O9P + H2O in the cytosol. ANTDR, encoded by k141_1825_8.
- ATP + Deoxyguanosine -> ADP + DGMP + H+ in the cytosol. Deoxyguanosine kinase (EC 2.7.1.113, 2.7.1.145, 2.7.1.74), encoded by k141_713_20.
- ATP + GTP + 6 H+ -> AMP + PppGpp in the cytosol. GDPDPKE, encoded by k141_713_18.
- H2O + PppGpp -> 8 H+ + Phosphate + Guanosine 3',5'-bis(diphosphate) in the cytosol. GDTPR, encoded by k141_2208_236.
- H2O + PppGpp -> GTP + 7 H+ + Diphosphate in the cytosol. PPGPPDPE, encoded by k141_713_18.
- Guanosine + H2O -> Guanine + D-Ribose in the cytosol. Ribosylpyrimidine nucleosidase (EC 3.2.2.1, 3.2.2.8), encoded by k141_1592_69 or k141_2146_89.
- ATP + IDP <-> ADP + ITP in the cytosol. Nucleoside diphosphate kinase  ATPIDP (EC 2.7.4.6), encoded by k141_2208_256.
- Reduced FMN + GTP -> DGTP + FMN C17H19N4O9P + H2O in the cytosol. RNTR2_2, encoded by k141_1825_8.
- DADP + H+ + Phosphoenolpyruvate -> DATP + Pyruvate in the cytosol. DATP:pyruvate O2-phosphotransferase Purine metabolism EC:2.7.1.40, encoded by k141_2122_1 or k141_624_293.

Genes: k141_2122_1, k141_624_113, k141_624_293, k141_2386_35, k141_1825_8, k141_713_20, k141_713_18, k141_2208_236, k141_1592_69, k141_2146_89, k141_2208_256